One subsystem of 1958780.3 (emmamglass/ProbioticsAndWomensHealth), a genome-scale metabolic model of Clostridium merdae: 11 reactions and 10 genes.
The model file names no subsystems; reactions are grouped by the subsystem or pathway that their identifiers have in BiGG, VMH, KEGG or MetaCyc, so a group may be only a fragment of its pathway.
Identifiers like capr:EQM14_06850 are KEGG genes, often of other species, which seem to stand in for this genome's matching genes.

1. Gtp 8,9-Hydrolase, EC 3.5.4.16
   H2O + GTP => Formamidopyrimidine nucleoside triphosphate + H+  (cytosol)
   Genes: capr:EQM14_06850 or ruk:A4V00_10115

2. Formamidopyrimidine Nucleoside Triphosphate Amidohydrolase, EC 3.5.4.16
   H2O + Formamidopyrimidine nucleoside triphosphate <=> 2,5-Diaminopyrimidine nucleoside triphosphate + Formate + H+  (cytosol)
   Genes: capr:EQM14_06850 or ruk:A4V00_10115

3. 2,5-Diaminopyrimidine Nucleoside Triphosphate Mutase, EC 3.5.4.16
   2,5-Diaminopyrimidine nucleoside triphosphate <=> 2,5-Diamino-6-(5'-triphosphoryl-3',4'-trihydroxy-2'-oxopentyl)- amino-4-oxopyrimidine  (cytosol)
   Genes: capr:EQM14_06850 or ruk:A4V00_10115

4. 2-Amino-4-Hydroxy-6-(Erythro-1,2,3-Trihydroxypropyl) Dihydropteridine Triphosphate Hydrolase, EC 3.5.4.16
   2,5-Diamino-6-(5'-triphosphoryl-3',4'-trihydroxy-2'-oxopentyl)- amino-4-oxopyrimidine => 7,8-Dihydroneopterin 3'-triphosphate + H2O  (cytosol)
   Genes: capr:EQM14_06850 or ruk:A4V00_10115

5. 2-Amino-4-Hydroxy-6-(Erythro-1,2,3-Trihydroxypropyl) Dihydropteridine Triphosphate Phosphohydrolase (Alkaline Optimum), EC 3.1.3.1
   3 H2O + 7,8-Dihydroneopterin 3'-triphosphate => Dihydroneopterin + 3 Phosphate + 2 H+  (cytosol)
   Genes: llm:llmg_1854

6. Dihydroneopterin Aldolase, EC 4.1.2.25
   Dihydroneopterin <=> Glycolaldehyde + 6-hydroxymethyl dihydropterin  (cytosol)
   Genes: ruk:A4V00_10125

7. 2-amino-4-hydroxy-6-hydroxymethyldihydropteridine diphosphokinase, EC 2.7.6.3
   6-hydroxymethyl dihydropterin + ATP <=> 2-Amino-4-hydroxy-6-hydroxymethyl-7-8-dihydropteridinediphosphate + AMP + 2 H+  (cytosol)
   Genes: ruk:A4V00_10130

8. (2-amino-4-hydroxy-7,8-dihydropteridin-6-yl)methyl-diphosphate:4-aminobenzoate 2-amino-4-hydroxydihydropteridine-6-methenyltransferase, EC 2.5.1.15
   ABEE + 2-Amino-4-hydroxy-6-hydroxymethyl-7-8-dihydropteridinediphosphate => PPi + Dihydropteroate  (cytosol)
   Genes: ruk:A4V00_10120

9. 7,8-dihydrofolate synthetase, EC 6.3.2.12, 6.3.2.17
   Dihydropteroate + ATP + L-Glutamate => Dihydrofolate + ADP + Phosphate + H+  (cytosol)
   Genes: capr:EQM14_10340

10. 2-Amino-4-hydroxy-6-hydroxymethyl-7,8-dihydropteridine:4-, EC 2.5.1.15
   ABEE + 6-hydroxymethyl dihydropterin <=> H2O + Dihydropteroate  (cytosol)
   Genes: ruk:A4V00_10120

11. Molybdenum Cofactor Biosynthesis Protein 1, EC 4.1.99.18
   H2O + GTP => 8-amino-2,12,12-trihydroxy-4,4a,5a,6,9,10,11,11a,12,12a-decahydro-[1,3,2]dioxaphosphinino[4',5':5,6]pyrano[3,2-g]pteridine 2-oxide + PPi + H+  (cytosol)
   Genes: mpy:Mpsy_0101 or palk:PSAKL28_15020 or pve:UC34_03240

Subsystem: Folate biosynthesis